metaCycRxns (SysBioChalmers/RAVEN): D-galactose detoxification
Organism: an organism or community that the file does not name
3 reactions.

reaction | equation | compartment | EC | gene rule | PMID
GALACTOKIN-RXN: ATP:D-galactose 1-phosphotransferase | alpha-D-Galactose + ATP ⇌ ADP + D-Galactose 1-phosphate + H+ | several | 2.7.1.6 | - | -
UTPHEXPURIDYLYLTRANS-RXN: UTP:alpha-D-hexose-1-phosphate uridylyltransferase | D-Galactose 1-phosphate + H+ + UTP ⇌ UDP-D-galactopyranose + PPi | several | 2.7.7.64, 2.7.7.10 | - | -
UDPGLUCEPIM-RXN: UDPglucose 4-epimerase | UDP-glucose ⇌ UDP-D-galactopyranose | several | 5.1.3.2 | - | -